# Valine, leucine and isoleucine degradation - Streptococcus suis T15
KEGG pathway ssui00280
Organism: Streptococcus suis T15 (Prokaryotes > Bacteria > Bacilli > Streptococcus)
Genes are placed on KEGG's reference pathway by orthology. The organism may not use every step.
Class: Metabolism > Amino acid metabolism

Reactions
L-Leucine <=> 4-Methyl-2-oxopentanoate. L-Leucine + 2-Oxoglutarate <=> 4-Methyl-2-oxopentanoate + L-Glutamate (R01090, EC 2.6.1.42). Catalysed by branched-chain amino acid aminotransferase: ilvE (T15_1244).
Enzyme N6-(dihydrolipoyl)lysine => Enzyme N6-(lipoyl)lysine. Enzyme N6-(dihydrolipoyl)lysine + NAD+ <=> Enzyme N6-(lipoyl)lysine + NADH + H+ (R07618, EC 1.8.1.4). Catalysed by dihydrolipoyl dehydrogenase: lpd (T15_1896).
Acetyl-CoA <=> Acetoacetyl-CoA. 2 Acetyl-CoA <=> CoA + Acetoacetyl-CoA (R00238, EC 2.3.1.9). Catalysed by acetyl-CoA C-acetyltransferase: atoB (T15_1653).
Acetyl-CoA + Acetoacetyl-CoA => (S)-3-Hydroxy-3-methylglutaryl-CoA. (S)-3-Hydroxy-3-methylglutaryl-CoA + CoA <=> Acetyl-CoA + H2O + Acetoacetyl-CoA (R01978, EC 2.3.3.10). Catalysed by hydroxymethylglutaryl-CoA synthase: T15_1654.
L-Valine <=> 3-Methyl-2-oxobutanoic acid. L-Valine + 2-Oxoglutarate <=> 3-Methyl-2-oxobutanoic acid + L-Glutamate (R01214, EC 2.6.1.42). Catalysed by branched-chain amino acid aminotransferase: ilvE.
L-Isoleucine <=> (S)-3-Methyl-2-oxopentanoic acid. L-Isoleucine + 2-Oxoglutarate <=> (S)-3-Methyl-2-oxopentanoic acid + L-Glutamate (R02199, EC 2.6.1.42). Catalysed by branched-chain amino acid aminotransferase: ilvE.

Compounds on the reference map, across all species
Acetyl-CoA; Thiamin diphosphate; Succinyl-CoA; Propanoyl-CoA; L-Leucine; 3-Methyl-2-oxobutanoic acid; Acetoacetate; L-Valine; 4-Methyl-2-oxopentanoate; Acetoacetyl-CoA; 2-Methyl-3-oxopropanoate; (S)-3-Hydroxy-3-methylglutaryl-CoA; L-Isoleucine; 2-Methylpropanoyl-CoA; (S)-3-Methyl-2-oxopentanoic acid; (S)-Methylmalonyl-CoA; (R)-3-Amino-2-methylpropanoate; (R)-Methylmalonyl-CoA; Methylmalonate; 3-Methylbutanoyl-CoA; 3-Methylcrotonyl-CoA; 3-Methylglutaconyl-CoA; L-3-Aminoisobutanoate; 2-Methylacetoacetyl-CoA; 2-Methylbut-2-enoyl-CoA; 2-Methylprop-2-enoyl-CoA; (2S,3S)-3-Hydroxy-2-methylbutanoyl-CoA; Branched chain fatty acid; 3-Hydroxyisovaleryl-CoA; (S)-3-Hydroxyisobutyryl-CoA; (S)-3-Hydroxyisobutyrate; (S)-Methylmalonate semialdehyde; Enzyme N6-(lipoyl)lysine; Enzyme N6-(dihydrolipoyl)lysine; 3-Methyl-1-hydroxybutyl-ThPP; [Dihydrolipoyllysine-residue (2-methylpropanoyl)transferase] S-(3-methylbutanoyl)dihydrolipoyllysine; 2-Methyl-1-hydroxypropyl-ThPP; [Dihydrolipoyllysine-residue (2-methylpropanoyl)transferase] S-(2-methylpropanoyl)dihydrolipoyllysine; 2-Methyl-1-hydroxybutyl-ThPP; [Dihydrolipoyllysine-residue (2-methylpropanoyl)transferase] S-(2-methylbutanoyl)dihydrolipoyllysine; (S)-2-Methylbutanoyl-CoA; 3-Hydroxyisovalerate

Related pathways
Citrate cycle (TCA cycle); Pyrimidine metabolism; Valine, leucine and isoleucine biosynthesis; Propanoate metabolism; Terpenoid backbone biosynthesis
